Organism: Mus musculus
Category: Metabolic
Propagated by homology from PW034551

## Description
A triglyceride (TG, triacylglycerol, TAG, or triacylglyceride) is an ester derived from glycerol and three fatty acids. Triglycerides are the main constituents of body fat in humans and other animals, as well as vegetable fat. They are also present in the blood to enable the bidirectional transference of adipose fat and blood glucose from the liver, and are a major component of human skin oils (Wikipedia). De novo biosynthesis of triglycerides is also known as the phosphatidic acid pathway, and it is mainly associated with the liver and adipose tissue. All membrane-localized enzymes are coloured dark green in the image. First, dihydroxyacetone phosphate (or glycerone phosphate) from glycolysis is used by the cytosolic enzyme glycerol-3-phosphate dehydrogenase [NAD(+)] to synthesize sn-glycerol 3-phosphate. Second, the mitochondrial outer membrane enzyme glycerol-3-phosphate acyltransferase esterifies an acyl-group to the sn-1 position of sn-glycerol 3-phosphate to form 1-acyl-sn-glycerol 3-phosphate (lysophosphatidic acid or LPA). The next three steps are localized to the endoplasmic reticulum membrane. The enzyme 1-acyl-sn-glycerol-3-phosphate acyltransferase converts LPA into phosphatidic acid (1,2-diacyl-sn-glycerol 3-phosphate) by esterifying an acyl-group to the sn-2 position of the glycerol backbone. Next, magnesium-dependent phosphatidate phosphatase catalyzes the conversion of phosphatidic acid into diacylglycerol. Last, the enzyme diacylglycerol O-acyltransferase synthesizes triacylglycerol from diacylglycerol and a fatty acyl-CoA.

## Reactions
1. NADH + Dihydroxyacetone phosphate + Hydrogen Ion => NAD + Glycerol 3-phosphate; catalyst: Glycerol-3-phosphate dehydrogenase [NAD(+)], cytoplasmic (Gpd1)
2. Eicosanoyl-CoA + Glycerol 3-phosphate => Coenzyme A + LPA(20:0/0:0); catalyst: Glycerol-3-phosphate acyltransferase 1, mitochondrial (Gpam)
3. Transport: LPA(20:0/0:0) [Mitochondrial Outer Membrane] => LPA(20:0/0:0) [Endoplasmic Reticulum Membrane]
4. LPA(20:0/0:0) + Tridecanoyl-CoA => Coenzyme A + PA(20:0/13:0); catalyst: 1-acyl-sn-glycerol-3-phosphate acyltransferase beta (Agpat2)
5. Water + PA(20:0/13:0) => Phosphate + DG(20:0/13:0/0:0); catalyst: Phosphatidate phosphatase LPIN1 (Lpin1)
6. Isodocosanoyl-CoA + DG(20:0/13:0/0:0) => Coenzyme A + TG(20:0/13:0/i-22:0); catalyst: Diacylglycerol O-acyltransferase 1 (Dgat1)

## Linked pathways
Glycolysis via Dihydroxyacetone phosphate

## Proteins
Diacylglycerol O-acyltransferase 1 (Dgat1, Q9Z2A7); Glycerol-3-phosphate acyltransferase 1, mitochondrial (Gpam, Q61586); Phosphatidate phosphatase LPIN1 (Lpin1, Q91ZP3); 1-acyl-sn-glycerol-3-phosphate acyltransferase beta (Agpat2, Q8K3K7); Glycerol-3-phosphate dehydrogenase [NAD(+)], cytoplasmic (Gpd1, P13707)

## Metabolites
Coenzyme A; DG(20:0/13:0/0:0); Dihydroxyacetone phosphate; Eicosanoyl-CoA; Glycerol 3-phosphate; Hydrogen Ion; Isodocosanoyl-CoA; LPA(20:0/0:0); NAD; NADH; PA(20:0/13:0); Phosphate; TG(20:0/13:0/i-22:0); Tridecanoyl-CoA; Water

## References
PMID 8944226

Pathway: De Novo Triacylglycerol Biosynthesis TG(20:0/13:0/i-22:0) (SMP0101806, PW102846)